Transport, ER membrane to Golgi membrane in Yarrowia lipolytica
Subsystem of Genome-scale model of Yarrowia lipolytica W29 (yhong075-sketch/iyali26_gem), a genome-scale metabolic model of Yarrowia lipolytica. It holds 5 reactions.

1. diglyceride transport, ER membrane-Golgi membrane
   diglyceride [endosomal membrane] -> diglyceride [Golgi membrane] Closed in the default model.

2. phosphatidate transport, ER membrane-Golgi membrane
   phosphatidate [endosomal membrane] <-> phosphatidate [Golgi membrane]

3. 1-phosphatidyl-1D-myo-inositol transport, ER membrane-Golgi membrane
   1-phosphatidyl-1D-myo-inositol [endosomal membrane] <-> 1-phosphatidyl-1D-myo-inositol [Golgi membrane]
   MetaNetX MNXR102336

4. phosphatidyl-L-serine transport, ER membrane-Golgi membrane
   phosphatidyl-L-serine [endosomal membrane] <-> phosphatidyl-L-serine [Golgi membrane]

5. phosphatidylethanolamine transport, Golgi membrane-ER membrane
   phosphatidylethanolamine [Golgi membrane] <-> phosphatidylethanolamine [endosomal membrane]